One subsystem of Lactobacillus plantarum strain DSM 20246 (Tjmoutinho/Lactobacillus), a genome-scale metabolic model of Lactiplantibacillus plantarum: 3 reactions and 1 gene.
The model file names no subsystems; reactions are grouped by the subsystem or pathway that their identifiers have in BiGG, VMH, KEGG or MetaCyc, so a group may be only a fragment of its pathway.

- H2O + NAD + Geranial <-> NADH + 2 H+ + Geranic acid in the cytosol. rxn07875 (EC 1.2.1.-, 1.2.1.86), encoded by 1590_._346_._peg_._2275.
- H2O + NAD + (R)-(+)-Citronellal <-> NADH + 2 H+ + Citronellate in the cytosol. rxn07876 (EC 1.2.1.-), encoded by 1590_._346_._peg_._2275.
- H2O + NAD + (S)-(-)-Citronellal <-> NADH + 2 H+ + Citronellate in the cytosol. rxn07885 (EC 1.2.1.-), encoded by 1590_._346_._peg_._2275.

Subsystem: Geraniol degradation